# Salvage Pathways of Pyrimidine Deoxyribonucleotides (SMP0502085)

Organism: Escherichia coli O26:H11 str. 11368
Category: Metabolite Pathway / Metabolic
Propagated by homology from SMP0002073

## Summary
The pathway begins with the introduction of deoxycytidine into the cytosol, either through a nupG symporter or a nupC symporter. Once inside it is deaminated when reacting with a water molecule, a hydrogen ion and a deoxycytidine deaminase resulting in the release of an ammonium and a deoxyuridine. Deoxyuridine can also be imported through a nupG symporter or a nupC symporter. Deoxyuridine can react with an ATP through a deoxyuridine kinase resulting in the release of a ADP , a hydrogen ion and a dUMP. Deoxyuridine can also react with a phosphate through a uracil phosphorylase resulting in the release of a uracil and a deoxy-alpha-D-ribose 1-phosphate. This compound in turn reacts with a thymine through a thymidine phosphorylase resulting in the release of a phosphate and a thymidine. Thymidine in turn reacts with an ATP through a thymidine kinase resulting in a release of an ADP, a hydrogen ion and a dTMP

## References
PMID 2060797, PMID 2041474, PMID 7773397, PMID 7610040, PMID 9278503, PMID 16738553, PMID 2575702, PMID 1567863, PMID 8022285, PMID 9205837, PMID 3311747